Organism: Saccharomyces cerevisiae
Category: Metabolite Pathway / Metabolic

## Description
The biosynthesis of cardiolipin (CL) begins in the endoplasmic reticulum. Glycerone phosphate interacts with an NADPH resulting in the release of NADP and glycerol 3-phosphate. Glycerol 3-phosphate reacts with glycerol-3-phosphate O-acyltransferase resulting in the release of 1-acyl-sn-glycerol 3-phosphate (lysophosphatidic acid or LysoPA). The resulting compound reacts with an acyl-CoA via lysophosphatidate acyltransferase, resulting in the release of a phosphatidic acid (PA or 1,2-diacyl-sn-glycerol 3-phosphate). Phosphatidic acid is transported to the mitochondrial outer membrane. Once in, it gets transported into the mitochondrial inner membrane. The phosphatidic acid reacts with cytidine triphosphate through a phosphatidate cytidyltransferase resulting in the release of a CDP-diacylglycerol (CDP-DG). The resulting compound reacts with a glycerol 3-phosphate through a CDP-diacylglycerol-glycerol-3-phosphate 3-phosphatidyltransferase resulting in the release of cytidine monophosphate and phosphatidylglycerophosphate (PGP). PGP reacts with phosphatidylglycerophosphatase GEP4 resulting in the release of phosphatidylglycerol (PG). PG reacts with a CDP-DG through a cardiolipin synthase resulting in the release of CL and cytidine monophosphate. Cardiolipin remodelling begins with the removal of an acyl chain to form 1-monolysocardiolipin (1-MLCL) via the lipase Cld1p. This is followed by the enzyme Taz1p transferring an acyl chain from a phospholipid (e.g. phosphatidylcholine) to reform cardiolipin.

## Reactions
1. Hydrogen Ion + Glycerone phosphate + NADPH => NADP + Glycerol 3-phosphate
2. (2E)-Hexadecenoyl-CoA + Glycerol 3-phosphate => Coenzyme A + 1-palmitoylglycerol 3-phosphate; catalyst: Glycerol-3-phosphate O-acyltransferase (GPT2, SCT1)
3. Palmityl-CoA + 1-palmitoylglycerol 3-phosphate => Coenzyme A + PA(14:1(9Z)/14:1(11Z)); catalyst: oleoyl-CoA: lysophosphatidate acyltransferase (LOA1, ALE1, TGL4, SLC1, TGL5)
4. Transport: PA(14:1(9Z)/14:1(11Z)) [Endoplasmic Reticulum] => PA(14:1(9Z)/14:1(11Z)) [Mitochondrial Outer Membrane]; transporter: ERMES COMPLEX (MMM1, MDM12, MDM10, MDM34)
5. Transport: PA(14:1(9Z)/14:1(11Z)) [Mitochondrial Outer Membrane] => PA(14:1(9Z)/14:1(11Z)) [Inner Membrane]; transporter: Ups1/Mdm35p heterodimer (UPS1, MDM35)
6. Cytidine triphosphate + Hydrogen Ion + PA(14:1(9Z)/14:1(11Z)) => CDP-DG(14:1(9Z)/14:1(11Z)) + Pyrophosphate; catalyst: Phosphatidate cytidylyltransferase (CDS1, TAM41); EC 2.7.7.41
7. CDP-DG(14:1(9Z)/14:1(11Z)) + Glycerol 3-phosphate => Cytidine monophosphate + PGP(16:0/16:0) + Hydrogen Ion; catalyst: CDP-diacylglycerol--glycerol-3-phosphate 3-phosphatidyltransferase (PGS1); EC 2.7.8.5
8. Water + PGP(16:0/16:0) => PG(16:0/16:0) + Phosphate; catalyst: Phosphatidylglycerophosphatase GEP4, mitochondrial (GEP4); EC 3.1.3.27
9. PG(16:0/16:0) + CDP-DG(20:1(11Z)/24:1(9Z)) => Cytidine monophosphate + Hydrogen Ion + CL(14:1(9Z)/14:1(11Z)/20:1(11Z)/24:1(9Z)); catalyst: Cardiolipin synthase (CMP-forming) (CRD1); EC 2.7.8.41
10. CL(14:1(9Z)/14:1(11Z)/20:1(11Z)/24:1(9Z)) => CL(14:1(9Z)/14:1(11Z)/20:1(11Z)/24:1(9Z)) (the change is not specified)
11. CL(14:1(9Z)/14:1(11Z)/20:1(11Z)/24:1(9Z)) => 1-MLCL(0:0/16:0/16:0/16:0); catalyst: lipase Cldp1 (CENPK1137D_3078)
12. 1-MLCL(0:0/16:0/16:0/16:0) => 2-MLCL(16:0/16:0/16:0/0:0)
13. 2-MLCL(16:0/16:0/16:0/0:0) => 2-MLCL(16:0/16:0/16:0/0:0) (the change is not specified)
14. 2-MLCL(16:0/16:0/16:0/0:0) => CL(14:1(9Z)/14:1(11Z)/20:1(11Z)/24:1(9Z)); catalyst: transacylase Taz1p (CENPK1137D_1833)

## Proteins
Glycerol-3-phosphate O-acyltransferase 2 (GPT2, P36148); Glycerol-3-phosphate O-acyltransferase 1 (SCT1, P32784); acyl-CoA:lyso-phospholipid acyltransferase (ALE1, Q08548); Probable 1-acyl-sn-glycerol-3-phosphate acyltransferase (SLC1, P33333); Lipase 4 (TGL4, P36165); Lysophosphatidic acid:oleoyl-CoA acyltransferase 1 (LOA1, Q06508); Lipase 5 (TGL5, Q12043); CDP-diacylglycerol--glycerol-3-phosphate 3-phosphatidyltransferase (PGS1, P25578); Phosphatidate cytidylyltransferase, mitochondrial (TAM41, P53230); Phosphatidylglycerophosphatase GEP4, mitochondrial (GEP4, P38812); Protein UPS1, mitochondrial (UPS1, Q05776); Mitochondrial distribution and morphology protein 34 (MDM34, P53083); Phosphatidate cytidylyltransferase (CDS1, P38221); Mitochondrial distribution and morphology protein 35 (MDM35, O60200); Maintenance of mitochondrial morphology protein 1 (MMM1, P41800); Mitochondrial distribution and morphology protein 10 (MDM10, P18409); Mitochondrial distribution and morphology protein 12 (MDM12, Q92328); Cardiolipin synthase (CMP-forming) (CRD1, Q07560); lipase Cldp1 (CENPK1137D_3078, N1P9W4); transacylase Taz1p (CENPK1137D_1833, N1NWI7)

## Metabolites
(2E)-Hexadecenoyl-CoA; 1-MLCL(0:0/16:0/16:0/16:0); 1-palmitoylglycerol 3-phosphate; 2-MLCL(16:0/16:0/16:0/0:0); CDP-DG(14:1(9Z)/14:1(11Z)); CDP-DG(20:1(11Z)/24:1(9Z)); CL(14:1(9Z)/14:1(11Z)/20:1(11Z)/24:1(9Z)); Coenzyme A; Cytidine monophosphate; Cytidine triphosphate; Glycerol 3-phosphate; Glycerone phosphate; Hydrogen Ion; NADP; NADPH; PA(14:1(9Z)/14:1(11Z)); PG(16:0/16:0); PGP(16:0/16:0); Palmityl-CoA; Phosphate; Pyrophosphate; Water

## References
PMID 8196651, PMID 7961476, PMID 15210723, PMID 7476212, PMID 8789261, PMID 9169874, PMID 11544256, PMID 8196765, PMID 24374639, PMID 7608137, PMID 1332308, PMID 8972579, PMID 8203164

Pathway: Cardiolipin Biosynthesis CL(14:1(9Z)/14:1(11Z)/20:1(11Z)/24:1(9Z)) (SMP0009657, PW010515)